Alanine and aspartate metabolism in Ureibacillus thermosphaericus str. Thermo-BF
Subsystem of AGORA 1.03 Ureibacillus thermosphaericus str. Thermo-BF, a genome-scale metabolic model of Ureibacillus thermosphaericus str. Thermo-BF. It holds 9 reactions and 16 genes.

- L-alanine + H2O + NAD+ <-> H+ + NADH + Ammonium + pyruvate in the cytosol. Alanine dehydrogenase (EC 1.4.1.1), encoded by g.24961.CDS.2154 or g.24961.CDS.170.
- L-alanine <-> D-alanine in the cytosol. Alanine Racemase (EC 5.1.1.1), encoded by 1160707.3.peg.1504.
- 2 D-alanine + ATP -> ADP + D-Alanyl-D-alanine + H+ + phosphate in the cytosol. D-alanine--D-alanine ligase (EC 6.3.2.4), encoded by unknown gene.
- N(omega)-(L-Arginino)succinate <-> L-argininium(1+) + Fumarate in the cytosol. Argininosuccinate Lyase (EC 4.3.2.1), encoded by 1160707.3.peg.1049 or 1160707.3.peg.815.
- L-aspartate(1-) + ATP + L-citrulline <-> AMP + N(omega)-(L-Arginino)succinate + H+ + Diphosphate in the cytosol. argininosuccinate synthase, reversible, encoded by 1160707.3.peg.1048.
- L-aspartate(1-) + ATP + L-glutamine + H2O -> AMP + L-asparagine + L-glutamate(1-) + H+ + Diphosphate in the cytosol. Asparagine Synthase (Glutamine-Hydrolysing) (EC 6.3.5.4), encoded by 1160707.3.peg.2558 or 1160707.3.peg.308.
- L-asparagine + H2O -> L-aspartate(1-) + Ammonium in the cytosol. L-Asparagine Amidohydrolase / Cyanoamino Acid Metabolism / Nitrogen Metabolism Ec:3.5.1.1 Ec:3.5.1.38, encoded by 1160707.3.peg.1408 or 1160707.3.peg.2297.
- L-aspartate(1-) -> Fumarate + Ammonium in the cytosol. L-aspartase (EC 4.3.1.1), encoded by 1160707.3.peg.2277 or 1160707.3.peg.438.
- 2-Oxoglutarate + L-aspartate(1-) <-> L-glutamate(1-) + Oxaloacetate in the cytosol. Aspartate Transaminase (EC 2.6.1.1), encoded by 1160707.3.peg.1326 or 1160707.3.peg.241 or 1160707.3.peg.642 or 1160707.3.peg.648.

Genes: g.24961.CDS.2154, g.24961.CDS.170, 1160707.3.peg.1504, 1160707.3.peg.1049, 1160707.3.peg.815, 1160707.3.peg.1048, 1160707.3.peg.2558, 1160707.3.peg.308, 1160707.3.peg.2277, 1160707.3.peg.438, 1160707.3.peg.1326, 1160707.3.peg.241, 1160707.3.peg.642, 1160707.3.peg.648, 1160707.3.peg.1408, 1160707.3.peg.2297